One carbon pool by folate - Pseudoalteromonas sp. Xi13
KEGG pathway pxsi00670
Organism: Pseudoalteromonas sp. Xi13 (Prokaryotes > Bacteria > other Gammaproteobacteria > Pseudoalteromonas)
The steps and any description are KEGG's general ones. This genome's genes are matched to them by orthology.
Only part of this genome's gene assignments is listed here.
Class: Metabolism > Metabolism of cofactors and vitamins

C1-unit interconversion, prokaryotes (module M00140, partly present):
1. Tetrahydrofolate <=> 5,10-Methylenetetrahydrofolate. 5,10-Methylenetetrahydrofolate + Glycine + H2O <=> Tetrahydrofolate + L-Serine (R00945, EC 2.1.2.1). Catalysed by glycine hydroxymethyltransferase: EJ103_03685.
2. 5,10-Methylenetetrahydrofolate <=> 5,10-Methenyltetrahydrofolate. 5,10-Methylenetetrahydrofolate + NADP+ <=> 5,10-Methenyltetrahydrofolate + NADPH (R01220, EC 1.5.1.5). Catalysed by methylenetetrahydrofolate dehydrogenase (NADP+) / methenyltetrahydrofolate cyclohydrolase: folD (EJ103_11405).
3. 5,10-Methenyltetrahydrofolate <=> 10-Formyltetrahydrofolate. 5,10-Methenyltetrahydrofolate + H2O <=> 10-Formyltetrahydrofolate + H+ (R01655, EC 3.5.4.9). Catalysed by methylenetetrahydrofolate dehydrogenase (NADP+) / methenyltetrahydrofolate cyclohydrolase: folD.
4. 10-Formyltetrahydrofolate <=> Tetrahydrofolate. Reaction R00943.

Further reactions:
  Choline => Betaine aldehyde. Choline + Acceptor <=> Betaine aldehyde + Reduced acceptor (R01025, EC 1.1.99.1). Catalysed by choline dehydrogenase: betA (EJ103_17225).
  Tetrahydrofolate <=> 5,10-Methylenetetrahydrofolate. [Protein]-S8-aminomethyldihydrolipoyllysine + Tetrahydrofolate <=> Dihydrolipoylprotein + 5,10-Methylenetetrahydrofolate + Ammonia (R04125, EC 2.1.2.10). Catalysed by glycine cleavage system T protein (aminomethyltransferase): gcvT (EJ103_13575).
  5,10-Methenyltetrahydrofolate => Folinic acid. Folinic acid <=> 5,10-Methenyltetrahydrofolate + H2O (R02300, EC 2.1.2.10). Catalysed by glycine cleavage system T protein (aminomethyltransferase): gcvT.
  5,10-Methenyltetrahydrofolate => Tetrahydrofolate. 5'-Phosphoribosylglycinamide + 5,10-Methenyltetrahydrofolate + H2O <=> 5'-Phosphoribosyl-N-formylglycinamide + Tetrahydrofolate (R04326, EC 2.1.2.2). Catalysed by phosphoribosylglycinamide formyltransferase 1: EJ103_05920.
  10-Formyltetrahydrofolate => Tetrahydrofolate. 10-Formyltetrahydrofolate + H2O <=> Formate + Tetrahydrofolate (R00944, EC 3.5.1.10). Catalysed by formyltetrahydrofolate deformylase: purU (EJ103_12600).
  10-Formyltetrahydrofolate <=> Tetrahydrofolate. 10-Formyltetrahydrofolate + 5'-Phosphoribosylglycinamide <=> Tetrahydrofolate + 5'-Phosphoribosyl-N-formylglycinamide (R04325, EC 2.1.2.2). Catalysed by phosphoribosylglycinamide formyltransferase 1: EJ103_05920.
  10-Formyltetrahydrofolate <=> Tetrahydrofolate. 10-Formyltetrahydrofolate + 1-(5'-Phosphoribosyl)-5-amino-4-imidazolecarboxamide <=> Tetrahydrofolate + 1-(5'-Phosphoribosyl)-5-formamido-4-imidazolecarboxamide (R04560, EC 2.1.2.3). Catalysed by phosphoribosylaminoimidazolecarboxamide formyltransferase / IMP cyclohydrolase: purH (EJ103_14500).

Other genes on the map:
  gcvH (EJ103_13570): glycine cleavage system H protein [K02437]
